# Cyanoamino acid metabolism - Clostridium beijerinckii NCIMB 14988
KEGG pathway cbei00460
Organism: Clostridium beijerinckii NCIMB 14988 (Prokaryotes > Bacteria > Clostridia > Clostridium)
The steps and any description are KEGG's general ones. This genome's genes are matched to them by orthology.
Class: Metabolism > Metabolism of other amino acids

Reactions
  L-Asparagine => L-Aspartate. L-Asparagine + H2O <=> L-Aspartate + Ammonia (R00485, EC 3.5.1.1). Catalysed by L-asparaginase: LF65_03137.
  Dhurrin => (S)-4-Hydroxymandelonitrile. Dhurrin + H2O <=> (S)-4-Hydroxymandelonitrile + beta-D-Glucose (R10035, EC 3.2.1.21). Catalysed by beta-glucosidase: LF65_01627, LF65_01641, LF65_04257, LF65_04525, LF65_05212, LF65_05592; beta-glucosidase: LF65_01604, LF65_04298.
  Glycine <=> L-Serine. 5,10-Methylenetetrahydrofolate + Glycine + H2O <=> Tetrahydrofolate + L-Serine (R00945, EC 2.1.2.1). Catalysed by glycine hydroxymethyltransferase: LF65_02028.
  Prunasin => Mandelonitrile. Prunasin + H2O <=> Mandelonitrile + D-Glucose (R02558, EC 3.2.1.21). Catalysed by beta-glucosidase: LF65_01627, LF65_01641, LF65_04257, LF65_04525, LF65_05212, LF65_05592; beta-glucosidase: LF65_01604, LF65_04298.
  Amygdalin => Prunasin. Prunasin + D-Glucose <=> Amygdalin + H2O (R02985, EC 3.2.1.21). Catalysed by beta-glucosidase: LF65_01627, LF65_01641, LF65_04257, LF65_04525, LF65_05212, LF65_05592; beta-glucosidase: LF65_01604, LF65_04298.
  Lotaustralin => (2R)-2-Hydroxy-2-methylbutanenitrile. Lotaustralin + H2O <=> (2R)-2-Hydroxy-2-methylbutanenitrile + beta-D-Glucose (R10039, EC 3.2.1.21). Catalysed by beta-glucosidase: LF65_01627, LF65_01641, LF65_04257, LF65_04525, LF65_05212, LF65_05592; beta-glucosidase: LF65_01604, LF65_04298.
  Linamarin => Acetone cyanohydrin. Linamarin + H2O <=> Acetone cyanohydrin + beta-D-Glucose (R10040, EC 3.2.1.21). Catalysed by beta-glucosidase: LF65_01627, LF65_01641, LF65_04257, LF65_04525, LF65_05212, LF65_05592; beta-glucosidase: LF65_01604, LF65_04298.
